One subsystem of Generic genome-scale metabolic model of Homo sapiens (lalith747/se23ucab012-imat-metabolic-pipeline), a genome-scale metabolic model of Homo sapiens: 8 reactions and 8 genes.

1. protein-omega-N-(ADP-D-ribosyl)-L-arginine ADP-ribosylhydrolase, EC 3.2.2.19
   [protein]-omega-N-(ADP-D-ribosyl)-L-arginine + H2O -> [protein]-L-arginine + ADP-ribose  (cytosol)
   Genes: ADPRH

2. Protein arginine iminohydrolase, EC 3.5.3.15
   [protein]-L-arginine + H2O -> [protein]-L-citrulline + NH4+  (cytosol)
   Genes: PADI2 or PADI3 or PADI1 or PADI4 or PADI6

3. [protein]-L-citrulline hydrolysis
   [protein]-L-citrulline + H2O -> [protein] + citrulline  (cytosol)

4. [protein] to [protein]-L-asparagine conversion
   [protein] + asparagine -> [protein]-L-asparagine + H2O  (cytosol)

5. [protein] to [protein]-L-tyrosine conversion
   [protein] + tyrosine -> [protein]-L-tyrosine + H2O  (cytosol)

6. 3'-Phosphoadenylylsulfate:protein-tyrosine O-sulfotransferase, EC 2.8.2.20
   [protein]-L-tyrosine + PAPS <-> [protein]-tyrosine-O-sulfate + H+ + PAP  (cytosol)
   Genes: TPST2 or TPST1

7. [protein] to [protein]-L-arginine conversion
   [protein] + arginine -> [protein]-L-arginine + H2O  (cytosol)

8. Nomega-(ADP-D-ribosyl)-L-arginine ADP-ribosylhydrolase, EC 3.2.2.19
   H2O + N(omega)-(ADP-D-ribosyl)-L-arginine -> ADP-ribose + arginine  (cytosol)
   Genes: ADPRH

Genes: TPST2, TPST1, PADI2, PADI3, PADI1, PADI4, PADI6, ADPRH

Subsystem: Protein modification